One subsystem of ecoli (jotech/gapseq), a genome-scale metabolic model of an organism or community that the file does not name: 15 reactions and 7 genes.

1. rxn03391, EC 2.1.1.201
   S-Adenosyl-L-methionine + 2-Hexaprenyl-6-methoxy-1,4-benzoquinone => H+ + S-Adenosyl-homocysteine + 2-Hexaprenyl-3-methyl-6-methoxy-1,4-benzoquinone  (cytosol)
   Genes: YP_026269.1
   KEGG R04983; MetaNetX MNXR109269

2. S-adenosyl-L-methionine:3-(all-trans-octaprenyl)benzene-1,2-diol 2-O-methyltransferase, EC 2.1.1.222
   S-Adenosyl-L-methionine + 2-Octaprenyl-6-hydroxyphenol <=> H+ + S-Adenosyl-homocysteine + 2-Octaprenyl-6-methoxyphenol  (cytosol)
   Genes: NP_416735.1
   KEGG R04988; MetaNetX MNXR102170

3. S-adenosyl-L-methionine:2-nonaprenyl-3-methyl-5-hydroxy-6-methoxy-1,4-benzoquinone 3-O-methyltransferase, EC 2.1.1.64
   S-Adenosyl-L-methionine + 3-Demethylubiquinone-9 <=> S-Adenosyl-homocysteine + Ubiquinone-9  (cytosol)
   Genes: NP_416735.1
   KEGG R07235; MetaNetX MNXR110921

4. 5-demethylubiquinone-8 methyltransferase, EC 2.1.1.64
   S-Adenosyl-L-methionine + 2-Octaprenyl-3-methyl-5-hydroxy-6-methoxy-1,4-benzoquinol <=> H+ + S-Adenosyl-homocysteine + Ubiquinol-8  (cytosol)
   Genes: NP_416735.1
   MetaNetX MNXR97527

5. 3-demethylubiquinone-9 3-o-methyltransferase, EC 2.1.1.64
   S-Adenosyl-L-methionine + 2-Octaprenyl-3-methyl-5-hydroxy-6-methoxy-1,4-benzoquinone <=> H+ + S-Adenosyl-homocysteine + Ubiquinone-8  (cytosol)
   Genes: NP_416735.1
   KEGG R05614; MetaNetX MNXR109714

6. S-adenosyl-L-methionine:3-polyprenylcatechol 1-O-methyltransferase, EC 2.1.1.222
   S-Adenosyl-L-methionine + 3-Polyprenylcatechol <=> H+ + S-Adenosyl-homocysteine + 2-Polyprenyl-6-methoxyphenol  (cytosol)
   Genes: NP_416735.1

7. R08781, EC 2.1.1.64
   S-Adenosyl-L-methionine + 2-Polyprenyl-3-methyl-5-hydroxy-6-methoxy-1,4-benzoquinone <=> H+ + S-Adenosyl-homocysteine + Q  (cytosol)
   Genes: NP_416735.1

8. rxn03397_c0, EC 2.1.1.201
   S-Adenosyl-L-methionine + 2-Octaprenyl-6-methoxy-1,4-benzoquinone => H+ + S-Adenosyl-homocysteine + 2-Octaprenyl-3-methyl-6-methoxy-1,4-benzoquinone  (cytosol)
   Genes: YP_026269.1
   KEGG R04990; MetaNetX MNXR105158

9. all-trans-octaprenyl-diphosphate:4-hydroxybenzoate 3-octaprenyltransferase, EC 2.5.1.39
   4-Hydroxybenzoate + Farnesylfarnesylgeraniol => PPi + H+ + 3-Octaprenyl-4-hydroxybenzoate  (cytosol)
   Genes: NP_418464.1
   KEGG R05615; MetaNetX MNXR100566

10. 3-octaprenyl-4-hydroxybenzoate carboxy-lyase, EC 4.1.1.98
   H+ + 3-Octaprenyl-4-hydroxybenzoate => CO2 + 2-Octaprenylphenol  (cytosol)
   Genes: NP_418285.1
   KEGG R04986; MetaNetX MNXR102201

11. rxn03394, EC 1.14.13.240
   H+ + O2 + NADPH + 2-Octaprenylphenol => H2O + NADP + 2-Octaprenyl-6-hydroxyphenol  (cytosol)
   Genes: NP_415195.1 or NP_417382.1 or NP_417383.1
   KEGG R04987; MetaNetX MNXR109272

12. rxn03894, EC 2.5.1.39
   4-Hydroxybenzoate + all-trans-Hexaprenyl diphosphate => PPi + H+ + 3-Hexaprenyl-4-hydroxybenzoate  (cytosol)
   Genes: NP_418464.1
   KEGG R05616; MetaNetX MNXR100569

13. solanesyl-diphosphate:4-hydroxybenzoate nonaprenyltransferase, EC 2.5.1.39
   4-Hydroxybenzoate + Solanesyl diphosphate => PPi + H+ + Nonaprenyl-4-hydroxybenzoate  (cytosol)
   Genes: NP_418464.1
   KEGG R07273; MetaNetX MNXR110956

14. 2-Octaprenyl-6-methoxy-benzoquinol methylase, EC 2.1.1.201
   S-Adenosyl-L-methionine + 2-Octaprenyl-6-methoxy-1,4-benzoquinol => H+ + S-Adenosyl-homocysteine + 2-Octaprenyl3-methyl-6-methoxy- 1,4-benzoquinol  (cytosol)
   Genes: YP_026269.1

15. R08774, EC 2.1.1.201
   S-Adenosyl-L-methionine + 2-Polyprenyl-6-methoxy-1,4-benzoquinone => H+ + S-Adenosyl-homocysteine + 2-Polyprenyl-3-methyl-6-methoxy-1,4-benzoquinone  (cytosol)
   Genes: YP_026269.1

Subsystem: ubiquinol-8 biosynthesis (prokaryotic)